Microbial metabolism in diverse environments - Trichophyton verrucosum (part 1 of 2)
KEGG pathway tve01120
Organism: Trichophyton verrucosum (Eukaryotes > Fungi > Ascomycetes > Eurotiomycetes)
The steps and any description are KEGG's general ones. This genome's genes are matched to them by orthology.
Class: Pathway map

[Pentose phosphate pathway (Pentose phosphate cycle) (module M00004, complete in this genome)]
1) beta-D-Glucose 6-phosphate <=> D-Glucono-1,5-lactone 6-phosphate. beta-D-Glucose 6-phosphate + NADP+ <=> D-Glucono-1,5-lactone 6-phosphate + NADPH + H+ (R02736, EC 1.1.1.363, 1.1.1.49). Catalysed by glucose-6-phosphate 1-dehydrogenase: TRV_01364. Alternatively: beta-D-Glucose 6-phosphate + NAD+ <=> D-Glucono-1,5-lactone 6-phosphate + NADH + H+ (R10907, EC 1.1.1.363). Catalysed by glucose-6-phosphate 1-dehydrogenase: TRV_01364.
2) D-Glucono-1,5-lactone 6-phosphate <=> 6-Phospho-D-gluconate. D-Glucono-1,5-lactone 6-phosphate + H2O <=> 6-Phospho-D-gluconate (R02035, EC 3.1.1.31). Catalysed by 6-phosphogluconolactonase: TRV_00861.
3) 6-Phospho-D-gluconate <=> D-Ribulose 5-phosphate. 6-Phospho-D-gluconate + NADP+ <=> D-Ribulose 5-phosphate + CO2 + NADPH + H+ (R01528, EC 1.1.1.44). Catalysed by 6-phosphogluconate dehydrogenase: TRV_03319, TRV_04125. Alternatively: 6-Phospho-D-gluconate + NAD+ <=> D-Ribulose 5-phosphate + CO2 + NADH + H+ (R10221, EC 1.1.1.343). Catalysed by 6-phosphogluconate dehydrogenase: TRV_03319, TRV_04125.
4) D-Ribulose 5-phosphate <=> D-Xylulose 5-phosphate (R01529, EC 5.1.3.1). Catalysed by ribulose-phosphate 3-epimerase: TRV_02178.
5) From the product of step 3: D-Ribulose 5-phosphate <=> D-Ribose 5-phosphate. D-Ribose 5-phosphate <=> D-Ribulose 5-phosphate (R01056, EC 5.3.1.6). Catalysed by ribose 5-phosphate isomerase A: TRV_06194; ribose 5-phosphate isomerase B: TRV_02972.
6) D-Ribose 5-phosphate + D-Xylulose 5-phosphate <=> Sedoheptulose 7-phosphate + D-Glyceraldehyde 3-phosphate. Sedoheptulose 7-phosphate + D-Glyceraldehyde 3-phosphate <=> D-Ribose 5-phosphate + D-Xylulose 5-phosphate (R01641, EC 2.2.1.1). Catalysed by transketolase: TRV_01332.
7) Sedoheptulose 7-phosphate + D-Glyceraldehyde 3-phosphate <=> D-Erythrose 4-phosphate + D-Fructose 6-phosphate (R08575, EC 2.2.1.2). Catalysed by transaldolase: TRV_07775.
8) D-Erythrose 4-phosphate + D-Xylulose 5-phosphate <=> D-Fructose 6-phosphate + D-Glyceraldehyde 3-phosphate. D-Fructose 6-phosphate + D-Glyceraldehyde 3-phosphate <=> D-Erythrose 4-phosphate + D-Xylulose 5-phosphate (R01067, EC 2.2.1.1). Catalysed by transketolase: TRV_01332.
9) D-Fructose 6-phosphate <=> alpha-D-Glucose 6-phosphate. alpha-D-Glucose 6-phosphate <=> D-Fructose 6-phosphate (R13199, EC 5.3.1.9). Catalysed by glucose-6-phosphate isomerase: TRV_03592.
10) alpha-D-Glucose 6-phosphate <=> beta-D-Glucose 6-phosphate (R02739, EC 5.1.3.15, 5.3.1.9). Catalysed by glucose-6-phosphate 1-epimerase: TRV_00114; glucose-6-phosphate isomerase: TRV_03592.

[Assimilatory sulfate reduction, sulfate => H2S (module M00176, complete in this genome)]
1) Sulfate <=> Adenylyl sulfate. ATP + Sulfate <=> Diphosphate + Adenylyl sulfate (R00529, EC 2.7.7.4). Catalysed by sulfate adenylyltransferase: TRV_02009.
2) Adenylyl sulfate <=> 3'-Phosphoadenylyl sulfate. ATP + Adenylyl sulfate <=> ADP + 3'-Phosphoadenylyl sulfate (R00509, EC 2.7.1.25). Catalysed by adenylylsulfate kinase: TRV_04947.
3) 3'-Phosphoadenylyl sulfate <=> Sulfite. Thioredoxin + 3'-Phosphoadenylyl sulfate <=> Thioredoxin disulfide + Sulfite + Adenosine 3',5'-bisphosphate (R02021, EC 1.8.4.8). Catalysed by phosphoadenosine phosphosulfate reductase: TRV_02008.
4) Sulfite <=> Hydrogen sulfide. Hydrogen sulfide + 3 NADP+ + 3 H2O <=> Sulfite + 3 NADPH + 3 H+ (R00858, EC 1.8.1.2). Catalysed by sulfite reductase (NADPH) flavoprotein alpha-component: TRV_04407; sulfite reductase (NADPH) hemoprotein beta-component: TRV_01377.

[Reductive pentose phosphate cycle (Calvin cycle) (module M00165, partly present)]
1) CO2 + D-Ribulose 1,5-bisphosphate <=> 3-Phospho-D-glycerate. Reaction R00024. No gene is listed for this step.
2) 3-Phospho-D-glycerate <=> 3-Phospho-D-glyceroyl phosphate. ATP + 3-Phospho-D-glycerate <=> ADP + 3-Phospho-D-glyceroyl phosphate (R01512, EC 2.7.2.3). Catalysed by phosphoglycerate kinase: TRV_03921.
3) 3-Phospho-D-glyceroyl phosphate <=> D-Glyceraldehyde 3-phosphate. D-Glyceraldehyde 3-phosphate + Orthophosphate + NAD+ <=> 3-Phospho-D-glyceroyl phosphate + NADH + H+ (R01061, EC 1.2.1.12). Catalysed by glyceraldehyde 3-phosphate dehydrogenase (phosphorylating): TRV_07491.
4) D-Glyceraldehyde 3-phosphate <=> Glycerone phosphate (R01015, EC 5.3.1.1). Catalysed by triosephosphate isomerase (TIM): TRV_02973, TRV_07880.
5) D-Glyceraldehyde 3-phosphate + Glycerone phosphate <=> D-Fructose 1,6-bisphosphate. D-Fructose 1,6-bisphosphate <=> Glycerone phosphate + D-Glyceraldehyde 3-phosphate (R01068, EC 4.1.2.13). Catalysed by fructose-bisphosphate aldolase, class II: TRV_02153, TRV_07644.
6) D-Fructose 1,6-bisphosphate <=> D-Fructose 6-phosphate. D-Fructose 1,6-bisphosphate + H2O <=> D-Fructose 6-phosphate + Orthophosphate (R00762, EC 3.1.3.11). Catalysed by fructose-1,6-bisphosphatase I: TRV_05049.
7) D-Fructose 6-phosphate + D-Glyceraldehyde 3-phosphate <=> D-Erythrose 4-phosphate + D-Xylulose 5-phosphate. Reaction R01067 (TRV_01332), as in step 8 of module M00004.
8) D-Erythrose 4-phosphate + Glycerone phosphate <=> Sedoheptulose 1,7-bisphosphate. Sedoheptulose 1,7-bisphosphate <=> Glycerone phosphate + D-Erythrose 4-phosphate (R01829, EC 4.1.2.13). Catalysed by fructose-bisphosphate aldolase, class II: TRV_02153, TRV_07644.
9) From the product of step 7: D-Erythrose 4-phosphate + D-Fructose 6-phosphate <=> Sedoheptulose 7-phosphate + D-Glyceraldehyde 3-phosphate. Reaction R08575 (TRV_07775), as in step 7 of module M00004.
10) From the product of step 8: Sedoheptulose 1,7-bisphosphate <=> Sedoheptulose 7-phosphate. Reaction R01845. No gene is listed for this step.
11) Sedoheptulose 7-phosphate + D-Glyceraldehyde 3-phosphate <=> D-Ribose 5-phosphate + D-Xylulose 5-phosphate. Reaction R01641 (TRV_01332), as in step 6 of module M00004.
12) D-Ribose 5-phosphate <=> D-Ribulose 5-phosphate. Reaction R01056 (TRV_06194, TRV_02972), as in step 5 of module M00004.
13) From the product of step 11: D-Xylulose 5-phosphate <=> D-Ribulose 5-phosphate. Reaction R01529 (TRV_02178), as in step 4 of module M00004.
14) D-Ribulose 5-phosphate <=> D-Ribulose 1,5-bisphosphate. Reaction R01523. No gene is listed for this step.

[Galacturonate degradation, fungi, galacturonate => glycerol (module M00630, partly present)]
1) D-Galacturonate <=> L-Galactonate. L-Galactonate + NADP+ <=> D-Galacturonate + NADPH + H+ (R07676, EC 1.1.1.-). Catalysed by D-galacturonate reductase: TRV_03691. Alternatively: L-Galactonate + NAD+ <=> D-Galacturonate + NADH + H+ (R10565, EC 1.1.1.-). Catalysed by D-galacturonate reductase: TRV_03691.
2) L-Galactonate <=> 2-Dehydro-3-deoxy-L-galactonate. L-Galactonate <=> 2-Dehydro-3-deoxy-L-galactonate + H2O (R10532, EC 4.2.1.146). Catalysed by L-galactonate dehydratase: TRV_03587.
3) 2-Dehydro-3-deoxy-L-galactonate <=> L-Glyceraldehyde. 2-Dehydro-3-deoxy-L-galactonate <=> Pyruvate + L-Glyceraldehyde (R10550, EC 4.1.2.54). Catalysed by L-threo-3-deoxy-hexylosonate aldolase: TRV_03692.
4) L-Glyceraldehyde <=> Glycerol. Reaction R10563. No gene is listed for this step.

[C4-dicarboxylic acid cycle, phosphoenolpyruvate carboxykinase type (module M00170, partly present)]
1) Phosphoenolpyruvate <=> Oxaloacetate. Reaction R00345. No gene is listed for this step.
2) Oxaloacetate <=> L-Aspartate. L-Aspartate + 2-Oxoglutarate <=> Oxaloacetate + L-Glutamate (R00355, EC 2.6.1.1). Catalysed by aspartate aminotransferase, cytoplasmic: TRV_06285, TRV_07830; aspartate aminotransferase, mitochondrial: TRV_05008.
3) L-Aspartate <=> Oxaloacetate. Reaction R00355 (TRV_06285, TRV_07830, TRV_05008), as in step 2 of module M00170.
4) Oxaloacetate <=> Phosphoenolpyruvate. ATP + Oxaloacetate <=> ADP + Phosphoenolpyruvate + CO2 (R00341, EC 4.1.1.49). Catalysed by phosphoenolpyruvate carboxykinase (ATP): TRV_03716.

[Assimilatory nitrate reduction, nitrate => ammonia (module M00531, partly present)]
1) Nitrate <=> Nitrite. Nitrite + NAD+ + H2O <=> Nitrate + NADH + H+ (R00794, EC 1.7.1.1, 1.7.1.2). Catalysed by nitrate reductase (NAD(P)H): TRV_04039, TRV_06659. Alternatively: Nitrite + NADP+ + H2O <=> Nitrate + NADPH + H+ (R00796, EC 1.7.1.2, 1.7.1.3). Catalysed by nitrate reductase (NAD(P)H): TRV_04039, TRV_06659.
2) Nitrite <=> Ammonia. Reaction R00790 or R00787 or R00789. No gene is listed for this step.

[Further reactions]
  Acetyl-CoA <=> Malonyl-CoA. ATP + Acetyl-CoA + HCO3- <=> ADP + Orthophosphate + Malonyl-CoA (R00742, EC 6.4.1.2). Catalysed by acetyl-CoA carboxylase / biotin carboxylase 1: TRV_07116.
  3-Hydroxypropionyl-CoA <=> Propenoyl-CoA. 3-Hydroxypropionyl-CoA <=> Propenoyl-CoA + H2O (R03045, EC 4.2.1.17). Catalysed by enoyl-CoA hydratase: TRV_06208.
  Succinate <=> Fumarate. Quinone + Succinate <=> Hydroquinone + Fumarate (R02164, EC 1.3.5.1). Catalysed by succinate dehydrogenase (ubiquinone) flavoprotein subunit: TRV_04812; succinate dehydrogenase (ubiquinone) iron-sulfur subunit: TRV_07643; succinate dehydrogenase (ubiquinone) cytochrome b560 subunit: TRV_00347; succinate dehydrogenase (ubiquinone) membrane anchor subunit: TRV_06423.
  Fumarate <=> (S)-Malate. (S)-Malate <=> Fumarate + H2O (R01082, EC 4.2.1.2). Catalysed by fumarate hydratase, class II: TRV_05800.
  Crotonoyl-CoA <=> (S)-3-Hydroxybutanoyl-CoA. (S)-3-Hydroxybutanoyl-CoA <=> Crotonoyl-CoA + H2O (R03026, EC 4.2.1.17). Catalysed by enoyl-CoA hydratase: TRV_06208.
  Acetoacetyl-CoA <=> Acetyl-CoA. 2 Acetyl-CoA <=> CoA + Acetoacetyl-CoA (R00238, EC 2.3.1.9). Catalysed by acetyl-CoA C-acetyltransferase: TRV_01072, TRV_02543.
  Pyruvate <=> Oxaloacetate. ATP + Pyruvate + HCO3- <=> ADP + Orthophosphate + Oxaloacetate (R00344, EC 6.4.1.1). Catalysed by pyruvate carboxylase: TRV_02852.
  Oxaloacetate <=> (S)-Malate. (S)-Malate + NAD+ <=> Oxaloacetate + NADH + H+ (R00342, EC 1.1.1.37). Catalysed by malate dehydrogenase: TRV_00150, TRV_04780.
  2-Oxoglutarate <=> Isocitrate. Isocitrate + NADP+ <=> 2-Oxoglutarate + CO2 + NADPH + H+ (R00267, EC 1.1.1.42). Catalysed by isocitrate dehydrogenase: TRV_05321.
  Isocitrate <=> cis-Aconitate. Isocitrate <=> cis-Aconitate + H2O (R01900, EC 4.2.1.3). Catalysed by aconitate hydratase: TRV_03999.
  cis-Aconitate <=> Citrate. Citrate <=> cis-Aconitate + H2O (R01325, EC 4.2.1.3). Catalysed by aconitate hydratase: TRV_03999.
  Citrate <=> Acetyl-CoA. ATP + Citrate + CoA <=> ADP + Orthophosphate + Acetyl-CoA + Oxaloacetate (R00352, EC 2.3.3.8). Catalysed by ATP citrate (pro-S)-lyase: TRV_06177, TRV_06178.
  2-Oxoglutarate + Acetyl-CoA <=> (R)-2-Hydroxybutane-1,2,4-tricarboxylate. Acetyl-CoA + H2O + 2-Oxoglutarate <=> (R)-2-Hydroxybutane-1,2,4-tricarboxylate + CoA (R00271, EC 2.3.3.14). Catalysed by homocitrate synthase: TRV_02108.
  (R)-2-Hydroxybutane-1,2,4-tricarboxylate <=> (Z)-But-1-ene-1,2,4-tricarboxylate. (R)-2-Hydroxybutane-1,2,4-tricarboxylate <=> (Z)-But-1-ene-1,2,4-tricarboxylate + H2O (R03444, EC 4.2.1.-). Catalysed by homoaconitase: TRV_07808.
  (Z)-But-1-ene-1,2,4-tricarboxylate <=> Homoisocitrate. Homoisocitrate <=> (Z)-But-1-ene-1,2,4-tricarboxylate + H2O (R04371, EC 4.2.1.36). Catalysed by homoaconitate hydratase: TRV_03936.
  Homoisocitrate <=> 2-Oxoadipate. Homoisocitrate + NAD+ <=> 2-Oxoadipate + CO2 + NADH + H+ (R01934, EC 1.1.1.87). Catalysed by homoisocitrate dehydrogenase: TRV_01663.
  Oxaloacetate + Acetyl-CoA <=> Citrate. Citrate + CoA <=> Acetyl-CoA + H2O + Oxaloacetate (R00351, EC 2.3.3.1, 2.3.3.5). Catalysed by citrate synthase: TRV_04699, TRV_06960.
  Isocitrate <=> Oxalosuccinate. Isocitrate + NADP+ <=> Oxalosuccinate + NADPH + H+ (R01899, EC 1.1.1.42). Catalysed by isocitrate dehydrogenase: TRV_05321.
  Oxalosuccinate <=> 2-Oxoglutarate. Oxalosuccinate <=> 2-Oxoglutarate + CO2 (R00268, EC 1.1.1.42). Catalysed by isocitrate dehydrogenase: TRV_05321.
  2-Oxoglutarate <=> L-Glutamate. L-Glutamate + NADP+ + H2O <=> 2-Oxoglutarate + Ammonia + NADPH + H+ (R00248, EC 1.4.1.4). Catalysed by glutamate dehydrogenase (NADP+): TRV_08095.
  5-Oxopentanoate <=> Glutarate. 5-Oxopentanoate + NAD+ + H2O <=> Glutarate + NADH + H+ (R02401, EC 1.2.1.20). Catalysed by succinate-semialdehyde dehydrogenase / glutarate-semialdehyde dehydrogenase: TRV_05217.
  Glutaryl-CoA <=> Crotonoyl-CoA. Glutaryl-CoA + Electron-transferring flavoprotein <=> Crotonoyl-CoA + Reduced electron-transferring flavoprotein + CO2 (R02488, EC 1.3.8.6). Catalysed by glutaryl-CoA dehydrogenase: TRV_03945.
  Glycine <=> L-Serine. 5,10-Methylenetetrahydrofolate + Glycine + H2O <=> Tetrahydrofolate + L-Serine (R00945, EC 2.1.2.1). Catalysed by glycine hydroxymethyltransferase: TRV_03260, TRV_07265.
  L-Serine <=> Hydroxypyruvate. L-Serine + Glyoxylate <=> Hydroxypyruvate + Glycine (R00588, EC 2.6.1.45). Catalysed by alanine-glyoxylate transaminase / serine-glyoxylate transaminase / serine-pyruvate transaminase: TRV_04343.
  Hydroxypyruvate <=> D-Glycerate. D-Glycerate + NAD+ <=> Hydroxypyruvate + NADH + H+ (R01388, EC 1.1.1.26). Catalysed by glyoxylate reductase: TRV_04646, TRV_06440.
  2-Phospho-D-glycerate <=> Phosphoenolpyruvate. 2-Phospho-D-glycerate <=> Phosphoenolpyruvate + H2O (R00658, EC 4.2.1.11). Catalysed by enolase 1/2/3: TRV_02786.
  5-Carboxy-2-pentenoyl-CoA <=> (3S)-3-Hydroxyadipyl-CoA. 5-Carboxy-2-pentenoyl-CoA + H2O <=> (3S)-3-Hydroxyadipyl-CoA (R06942, EC 4.2.1.17). Catalysed by enoyl-CoA hydratase: TRV_06208.
  (3S)-3-Hydroxyadipyl-CoA <=> 3-Oxoadipyl-CoA. (3S)-3-Hydroxyadipyl-CoA + NAD+ <=> 3-Oxoadipyl-CoA + NADH + H+ (R06941, EC 1.1.1.157). Catalysed by 3-hydroxybutyryl-CoA dehydrogenase: TRV_00276.
  Pyruvate <=> L-Alanine. L-Alanine + 2-Oxoglutarate <=> Pyruvate + L-Glutamate (R00258, EC 2.6.1.2). Catalysed by alanine transaminase: TRV_03717.
  Acetate <=> Acetyl phosphate. ATP + Acetate <=> ADP + Acetyl phosphate (R00315, EC 2.7.2.1). Catalysed by acetate kinase: TRV_04296.
  Acetate <=> Acetyl-CoA. ATP + Acetate + CoA <=> AMP + Diphosphate + Acetyl-CoA (R00235, EC 6.2.1.1). Catalysed by acetyl-CoA synthetase: TRV_05075.
  Formate + Tetrahydrofolate <=> 10-Formyltetrahydrofolate. Tetrahydrofolate + Formate + ATP <=> ADP + Orthophosphate + 10-Formyltetrahydrofolate (R00943, EC 6.3.4.3). Catalysed by methylenetetrahydrofolate dehydrogenase (NADP+) / methenyltetrahydrofolate cyclohydrolase / formyltetrahydrofolate synthetase: TRV_06219.
  10-Formyltetrahydrofolate <=> 5,10-Methenyltetrahydrofolate. 5,10-Methenyltetrahydrofolate + H2O <=> 10-Formyltetrahydrofolate + H+ (R01655, EC 3.5.4.9). Catalysed by methylenetetrahydrofolate dehydrogenase (NADP+) / methenyltetrahydrofolate cyclohydrolase / formyltetrahydrofolate synthetase: TRV_06219.
  5,10-Methenyltetrahydrofolate <=> 5,10-Methylenetetrahydrofolate. 5,10-Methylenetetrahydrofolate + NADP+ <=> 5,10-Methenyltetrahydrofolate + NADPH (R01220, EC 1.5.1.5). Catalysed by methylenetetrahydrofolate dehydrogenase (NADP+) / methenyltetrahydrofolate cyclohydrolase / formyltetrahydrofolate synthetase: TRV_06219.
  (2R)-3-Sulfolactate <=> 3-Sulfopyruvate. (2R)-3-Sulfolactate + NAD+ <=> 3-Sulfopyruvate + NADH + H+ (R07136, EC 1.1.1.37). Catalysed by malate dehydrogenase: TRV_00150, TRV_04780.
  D-Galactonate <=> 2-Dehydro-3-deoxy-D-galactonate. D-Galactonate <=> 2-Dehydro-3-deoxy-D-galactonate + H2O (R03033, EC 4.2.1.6). Catalysed by galactonate dehydratase: TRV_06723.
  L-Aspartate <=> 4-Phospho-L-aspartate. ATP + L-Aspartate <=> ADP + 4-Phospho-L-aspartate (R00480, EC 2.7.2.4). Catalysed by aspartate kinase: TRV_07923.
  4-Phospho-L-aspartate <=> L-Aspartate 4-semialdehyde. L-Aspartate 4-semialdehyde + Orthophosphate + NADP+ <=> 4-Phospho-L-aspartate + NADPH + H+ (R02291, EC 1.2.1.11). Catalysed by aspartate-semialdehyde dehydrogenase: TRV_06371.
  3-Oxopropanoate <=> Acetyl-CoA. 3-Oxopropanoate + CoA + NAD+ <=> Acetyl-CoA + CO2 + NADH + H+ (R00705, EC 1.2.1.18, 1.2.1.27). Catalysed by malonate-semialdehyde dehydrogenase (acetylating) / methylmalonate-semialdehyde dehydrogenase: TRV_01646.
  3-Oxopropanoate <=> Acetyl-CoA. 3-Oxopropanoate + CoA + NADP+ <=> Acetyl-CoA + CO2 + NADPH + H+ (R00706, EC 1.2.1.18). Catalysed by malonate-semialdehyde dehydrogenase (acetylating) / methylmalonate-semialdehyde dehydrogenase: TRV_01646.
  Glycerone <=> Glycerone phosphate. ATP + Glycerone <=> ADP + Glycerone phosphate (R01011, EC 2.7.1.29). Catalysed by triose/dihydroxyacetone kinase / FAD-AMP lyase (cyclizing): TRV_08068.
  D-Fructose 6-phosphate <=> D-Fructose 1,6-bisphosphate. ATP + D-Fructose 6-phosphate <=> ADP + D-Fructose 1,6-bisphosphate (R00756, EC 2.7.1.11). Catalysed by 6-phosphofructokinase 1: TRV_06349.
  (S)-Malate <=> Pyruvate + CO2. (S)-Malate + NADP+ <=> Pyruvate + CO2 + NADPH + H+ (R00216, EC 1.1.1.40). Catalysed by malate dehydrogenase (oxaloacetate-decarboxylating)(NADP+): TRV_02282.
  2-Methylcitrate <=> (Z)-But-2-ene-1,2,3-tricarboxylate. 2-Methylcitrate <=> (Z)-But-2-ene-1,2,3-tricarboxylate + H2O (R04424, EC 4.2.1.79). Catalysed by 2-methylcitrate dehydratase: TRV_06963.
  Acetaldehyde <=> Acetate. Acetaldehyde + NAD+ + H2O <=> Acetate + NADH + H+ (R00710, EC 1.2.1.3). Catalysed by aldehyde dehydrogenase (NAD+): TRV_00129, TRV_03424.
  Glycolate <=> Glyoxylate. Glycolate + NAD+ <=> Glyoxylate + NADH + H+ (R00717, EC 1.1.1.26). Catalysed by glyoxylate reductase: TRV_04646, TRV_06440.
  3-Hydroxypropanoate <=> 3-Oxopropanoate. 3-Hydroxypropanoate + NAD+ <=> 3-Oxopropanoate + NADH + H+ (R01608, EC 1.1.1.59). Catalysed by 3-hydroxyisobutyrate/3-hydroxypropionate dehydrogenase: TRV_06555.
  Succinate <=> Succinyl-CoA. ITP + Succinate + CoA <=> IDP + Orthophosphate + Succinyl-CoA (R00727, EC 6.2.1.4). Catalysed by succinyl-CoA synthetase alpha subunit: TRV_04876, TRV_04944; succinyl-CoA synthetase beta subunit: TRV_00293.
  Fumarate + Acetoacetate <=> 4-Fumarylacetoacetate. Acetoacetate + Fumarate <=> 4-Fumarylacetoacetate + H2O (R01364, EC 3.7.1.2). Catalysed by fumarylacetoacetase: TRV_04750.
  (S)-Malate <=> Glyoxylate. (S)-Malate + CoA <=> Acetyl-CoA + H2O + Glyoxylate (R00472, EC 2.3.3.9). Catalysed by malate synthase: TRV_06950.
  Pyruvate <=> Phosphoenolpyruvate. ATP + Pyruvate <=> ADP + Phosphoenolpyruvate (R00200, EC 2.7.1.40). Catalysed by pyruvate kinase: TRV_01665.
  Pyruvate <=> Acetyl-CoA. Pyruvate + CoA + NAD+ <=> Acetyl-CoA + CO2 + NADH + H+ (R00209, EC 1.2.1.104). Catalysed by pyruvate dehydrogenase E1 component subunit alpha: TRV_06041; pyruvate dehydrogenase E1 component subunit beta: TRV_08130; pyruvate dehydrogenase E2 component (dihydrolipoyllysine-residue acetyltransferase): TRV_05012.
  Pyruvate + Succinate semialdehyde <=> 2,4-Dihydroxyhept-2-enedioate. Succinate semialdehyde + Pyruvate <=> 2,4-Dihydroxyhept-2-enedioate (R01647, EC 4.1.2.52). Catalysed by 4-hydroxy-2-oxoheptanedioate aldolase: TRV_01886.
  Succinate semialdehyde <=> Succinate. Succinate semialdehyde + NAD+ + H2O <=> Succinate + NADH + H+ (R00713, EC 1.2.1.16). Catalysed by succinate-semialdehyde dehydrogenase / glutarate-semialdehyde dehydrogenase: TRV_05217.
  Succinate semialdehyde <=> Succinate. Succinate semialdehyde + NADP+ + H2O <=> Succinate + NADPH + H+ (R00714, EC 1.2.1.16, 1.2.1.79). Catalysed by succinate-semialdehyde dehydrogenase / glutarate-semialdehyde dehydrogenase: TRV_05217.
  (S)-3-Hydroxybutanoyl-CoA <=> Acetoacetyl-CoA. (S)-3-Hydroxybutanoyl-CoA + NADP+ <=> Acetoacetyl-CoA + NADPH + H+ (R01976, EC 1.1.1.157). Catalysed by 3-hydroxybutyryl-CoA dehydrogenase: TRV_00276.
  L-Glutamate <=> L-Glutamine. 2 L-Glutamate + NAD+ <=> L-Glutamine + 2-Oxoglutarate + NADH + H+ (R00093, EC 1.4.1.14). Catalysed by glutamate synthase (NADH): TRV_01094.
  L-Glutamate <=> 2-Oxoglutarate. L-Glutamate + NAD+ + H2O <=> 2-Oxoglutarate + Ammonia + NADH + H+ (R00243, EC 1.4.1.2). Catalysed by glutamate dehydrogenase: TRV_06699.
  2-Oxoglutarate <=> Succinyl-CoA. 2-Oxoglutarate + CoA + NAD+ <=> Succinyl-CoA + CO2 + NADH + H+ (R08549, EC 1.2.1.105). Catalysed by 2-oxoglutarate dehydrogenase E1 component: TRV_04661; 2-oxoglutarate dehydrogenase E2 component (dihydrolipoamide succinyltransferase): TRV_05529.
  L-Glutamate <=> 4-Aminobutanoate. L-Glutamate <=> 4-Aminobutanoate + CO2 (R00261, EC 4.1.1.15). Catalysed by glutamate decarboxylase: TRV_01358, TRV_03860, TRV_05598.
